One subsystem of Model Exported from COBRA Toolbox (emilpaulitz/PCM), a genome-scale metabolic model of an organism or community that the file does not name: 4 reactions and 3 genes.

1. alpha-D-Glucose 6-phosphate ketol-isomerase, EC 5.3.1.9
   alpha-D-Glucose 6-phosphate ⇌ D-Fructose 6-phosphate  (chloroplast)
   Genes: ATSus_1_4G31720

2. Phosphoglucomutase, EC 5.4.2.2
   beta-D-glucose 6-phosphate ⇌ Glucose 1-phosphate  (chloroplast)
   Genes: ATSus_1_5G50630

3. alpha-D-glucose 1,6-phosphomutase, EC 5.4.2.2
   2 H+, proton + Glucose 1-phosphate ⇌ D-Glucose 6-phosphate  (chloroplast)
   Genes: ATSus_1_5G50630

4. UDPG pyrophosphorylase, EC 2.7.7.9
   Uridine triphosphate + H+, proton + Glucose 1-phosphate ⇌ Diphosphate, Pyrophosphate + UDP-Glucose  (chloroplast)
   Genes: ATSus_1_3G51690

Subsystem: MetaCyc:sucrose degradation II (sucrose synthase)